A KEGG organism pathway
Organism: Cellulomonas sp. JZ18 (Prokaryotes > Bacteria > Actinomycetota > Cellulomonas)
The steps and any description are KEGG's general ones. This genome's genes are matched to them by orthology.
Only part of this genome's gene assignments is listed here. (part 2 of 4)

Reaction sequence 21 (genes listed for only part of it)
3) 3-Hydroxy-3-methyl-2-oxobutanoic acid => (R)-2,3-Dihydroxy-3-methylbutanoate. (R)-2,3-Dihydroxy-3-methylbutanoate + NADP+ <=> 3-Hydroxy-3-methyl-2-oxobutanoic acid + NADPH + H+ (R04440, EC 1.1.1.86). Catalysed by ketol-acid reductoisomerase: ilvC.
Alternative to steps 2-3: (S)-2-Acetolactate => (R)-2,3-Dihydroxy-3-methylbutanoate. (R)-2,3-Dihydroxy-3-methylbutanoate + NADP+ <=> (S)-2-Acetolactate + NADPH + H+ (R04439, EC 1.1.1.86). Catalysed by ketol-acid reductoisomerase: ilvC.
4) (R)-2,3-Dihydroxy-3-methylbutanoate <=> 3-Methyl-2-oxobutanoic acid. (R)-2,3-Dihydroxy-3-methylbutanoate <=> 3-Methyl-2-oxobutanoic acid + H2O (R04441, EC 4.2.1.9). Catalysed by dihydroxy-acid dehydratase: ilvD (GC089_12800), ilvD (GC089_12810).
5) 3-Methyl-2-oxobutanoic acid <=> L-Valine. Reaction R01214.
6) New starting compound: 2-Oxobutanoate <=> (S)-2-Aceto-2-hydroxybutanoate. Pyruvate + 2-Oxobutanoate <=> (S)-2-Aceto-2-hydroxybutanoate + CO2 (R08648, EC 2.2.1.6). Catalysed by acetolactate synthase I/II/III large subunit: GC089_12750; acetolactate synthase I/III small subunit: ilvN.
7) (S)-2-Aceto-2-hydroxybutanoate <=> (R)-3-Hydroxy-3-methyl-2-oxopentanoate (R05069, EC 1.1.1.86). Catalysed by ketol-acid reductoisomerase: ilvC.
8) (R)-3-Hydroxy-3-methyl-2-oxopentanoate => (R)-2,3-Dihydroxy-3-methylpentanoate. (R)-2,3-Dihydroxy-3-methylpentanoate + NADP+ <=> (R)-3-Hydroxy-3-methyl-2-oxopentanoate + NADPH + H+ (R05068, EC 1.1.1.86). Catalysed by ketol-acid reductoisomerase: ilvC.
9) (R)-2,3-Dihydroxy-3-methylpentanoate <=> (S)-3-Methyl-2-oxopentanoic acid. (R)-2,3-Dihydroxy-3-methylpentanoate <=> (S)-3-Methyl-2-oxopentanoic acid + H2O (R05070, EC 4.2.1.9). Catalysed by dihydroxy-acid dehydratase: ilvD.
10) (S)-3-Methyl-2-oxopentanoic acid <=> L-Isoleucine. Reaction R02199.

Reaction sequence 22 (genes listed for only part of it)
1) CO2 + D-Ribulose 1,5-bisphosphate <=> 3-Phospho-D-glycerate. Reaction R00024.
2) 3-Phospho-D-glycerate <=> 3-Phospho-D-glyceroyl phosphate. ATP + 3-Phospho-D-glycerate <=> ADP + 3-Phospho-D-glyceroyl phosphate (R01512, EC 2.7.2.3). Catalysed by phosphoglycerate kinase: pgk (GC089_08330).
3) 3-Phospho-D-glyceroyl phosphate <=> D-Glyceraldehyde 3-phosphate. D-Glyceraldehyde 3-phosphate + Orthophosphate + NAD+ <=> 3-Phospho-D-glyceroyl phosphate + NADH + H+ (R01061, EC 1.2.1.12). Catalysed by glyceraldehyde 3-phosphate dehydrogenase (phosphorylating): gap (GC089_08325).
4) D-Glyceraldehyde 3-phosphate <=> Glycerone phosphate (R01015, EC 5.3.1.1). Catalysed by triosephosphate isomerase (TIM): GC089_08335.
5) D-Glyceraldehyde 3-phosphate + Glycerone phosphate <=> D-Fructose 1,6-bisphosphate. D-Fructose 1,6-bisphosphate <=> Glycerone phosphate + D-Glyceraldehyde 3-phosphate (R01068, EC 4.1.2.13). Catalysed by fructose-bisphosphate aldolase, class II: fbaA (GC089_02900).
6) D-Fructose 1,6-bisphosphate <=> D-Fructose 6-phosphate. Reaction R00762.
7) D-Fructose 6-phosphate + D-Glyceraldehyde 3-phosphate <=> D-Erythrose 4-phosphate + D-Xylulose 5-phosphate. Reaction R01067.
8) D-Erythrose 4-phosphate + Glycerone phosphate <=> Sedoheptulose 1,7-bisphosphate. Sedoheptulose 1,7-bisphosphate <=> Glycerone phosphate + D-Erythrose 4-phosphate (R01829, EC 4.1.2.13). Catalysed by fructose-bisphosphate aldolase, class II: fbaA.
9) From the product of step 7: D-Erythrose 4-phosphate + D-Fructose 6-phosphate <=> Sedoheptulose 7-phosphate + D-Glyceraldehyde 3-phosphate. Reaction R08575 (tal), as in step 2 of reaction sequence 11.
10) From the product of step 8: Sedoheptulose 1,7-bisphosphate <=> Sedoheptulose 7-phosphate. Reaction R01845.
11) Sedoheptulose 7-phosphate + D-Glyceraldehyde 3-phosphate <=> D-Ribose 5-phosphate + D-Xylulose 5-phosphate. Reaction R01641.
12) D-Ribose 5-phosphate <=> D-Ribulose 5-phosphate. Reaction R01056 (GC089_11635), as in step 5 of reaction sequence 11.
13) From the product of step 11: D-Xylulose 5-phosphate <=> D-Ribulose 5-phosphate. Reaction R01529 (rpe), as in step 4 of reaction sequence 11.
14) D-Ribulose 5-phosphate <=> D-Ribulose 1,5-bisphosphate. Reaction R01523.

Reaction sequence 23 (genes listed for only part of it)
1) L-Glutamyl-tRNA(Glu) <=> (S)-4-Amino-5-oxopentanoate. Reaction R04109.
2) (S)-4-Amino-5-oxopentanoate <=> 5-Aminolevulinate. 5-Aminolevulinate <=> (S)-4-Amino-5-oxopentanoate (R02272, EC 5.4.3.8). Catalysed by glutamate-1-semialdehyde 2,1-aminomutase: hemL (GC089_17565).
3) 5-Aminolevulinate <=> Porphobilinogen. 2 5-Aminolevulinate <=> Porphobilinogen + 2 H2O (R00036, EC 4.2.1.24). Catalysed by porphobilinogen synthase: hemB (GC089_17560).
4) Porphobilinogen <=> Hydroxymethylbilane. 4 Porphobilinogen + H2O <=> Hydroxymethylbilane + 4 Ammonia (R00084, EC 2.5.1.61). Catalysed by hydroxymethylbilane synthase: hemC (GC089_17550).
5) Hydroxymethylbilane <=> Uroporphyrinogen III. Hydroxymethylbilane <=> Uroporphyrinogen III + H2O (R03165, EC 4.2.1.75). Catalysed by uroporphyrinogen-III synthase: GC089_09765.
6) Uroporphyrinogen III <=> Precorrin 2. 2 S-Adenosyl-L-methionine + Uroporphyrinogen III <=> 2 S-Adenosyl-L-homocysteine + Precorrin 2 (R03194, EC 2.1.1.107). Catalysed by uroporphyrin-III C-methyltransferase / precorrin-2 dehydrogenase / sirohydrochlorin ferrochelatase: cobA (GC089_09925).
7) Precorrin 2 <=> Sirohydrochlorin. Precorrin 2 + NAD+ <=> Sirohydrochlorin + NADH + H+ (R03947, EC 1.3.1.76). Catalysed by uroporphyrin-III C-methyltransferase / precorrin-2 dehydrogenase / sirohydrochlorin ferrochelatase: cobA.
8) Sirohydrochlorin <=> Siroheme. Siroheme + 2 H+ <=> Fe2+ + Sirohydrochlorin (R02864, EC 4.99.1.4). Catalysed by uroporphyrin-III C-methyltransferase / precorrin-2 dehydrogenase / sirohydrochlorin ferrochelatase: cobA.

Reaction sequence 24 (genes listed for only part of it)
1) 5-Phospho-alpha-D-ribose 1-diphosphate <=> 1-(5-Phospho-D-ribosyl)-ATP. 1-(5-Phospho-D-ribosyl)-ATP + Diphosphate <=> ATP + 5-Phospho-alpha-D-ribose 1-diphosphate (R01071, EC 2.4.2.17). Catalysed by ATP phosphoribosyltransferase: GC089_09000.
2) 1-(5-Phospho-D-ribosyl)-ATP <=> Phosphoribosyl-AMP. Reaction R04035.
3) Phosphoribosyl-AMP <=> 5-(5-Phospho-D-ribosylaminoformimino)-1-(5-phosphoribosyl)-imidazole-4-carboxamide. Reaction R04037.
4) 5-(5-Phospho-D-ribosylaminoformimino)-1-(5-phosphoribosyl)-imidazole-4-carboxamide <=> N-(5'-Phospho-D-1'-ribulosylformimino)-5-amino-1-(5''-phospho-D-ribosyl)-4-imidazolecarboxamide (R04640, EC 5.3.1.16). Catalysed by phosphoribosyl isomerase A: priA (GC089_10505).
5) N-(5'-Phospho-D-1'-ribulosylformimino)-5-amino-1-(5''-phospho-D-ribosyl)-4-imidazolecarboxamide <=> D-erythro-1-(Imidazol-4-yl)glycerol 3-phosphate. N-(5'-Phospho-D-1'-ribulosylformimino)-5-amino-1-(5''-phospho-D-ribosyl)-4-imidazolecarboxamide + L-Glutamine <=> D-erythro-1-(Imidazol-4-yl)glycerol 3-phosphate + 1-(5'-Phosphoribosyl)-5-amino-4-imidazolecarboxamide + L-Glutamate (R04558, EC 4.3.2.10). Catalysed by imidazole glycerol-phosphate synthase subunit HisF: hisF (GC089_08030); imidazole glycerol-phosphate synthase subunit HisH: hisH (GC089_10510).
6) D-erythro-1-(Imidazol-4-yl)glycerol 3-phosphate <=> 3-(Imidazol-4-yl)-2-oxopropyl phosphate. Reaction R03457.
7) 3-(Imidazol-4-yl)-2-oxopropyl phosphate <=> L-Histidinol phosphate. Reaction R03243.
8) L-Histidinol phosphate <=> L-Histidinol. L-Histidinol phosphate + H2O <=> L-Histidinol + Orthophosphate (R03013, EC 3.1.3.15). Catalysed by histidinol-phosphatase: hisN (GC089_12560).
9) L-Histidinol <=> L-Histidinal. L-Histidinol + NAD+ <=> L-Histidinal + NADH + H+ (R03012, EC 1.1.1.23). Catalysed by histidinol dehydrogenase: hisD (GC089_10535).
10) L-Histidinal <=> L-Histidine. L-Histidinal + H2O + NAD+ <=> L-Histidine + NADH + H+ (R01163, EC 1.1.1.23). Catalysed by histidinol dehydrogenase: hisD.

Reaction sequence 25 (genes listed for only part of it)
1) ADP <=> dADP. dADP + Thioredoxin disulfide + H2O <=> Thioredoxin + ADP (R02017, EC 1.17.4.1). Catalysed by ribonucleoside-diphosphate reductase alpha chain: nrdE (GC089_16465); ribonucleoside-diphosphate reductase beta chain: nrdF (GC089_16460).
2) dADP <=> dATP. Reaction R01137.
3) New starting compound: GDP <=> dGDP. dGDP + Thioredoxin disulfide + H2O <=> GDP + Thioredoxin (R02019, EC 1.17.4.1). Catalysed by ribonucleoside-diphosphate reductase alpha chain: nrdE; ribonucleoside-diphosphate reductase beta chain: nrdF.
4) dGDP <=> dGTP. Reaction R01857.
5) New starting compound: CDP <=> dCDP. dCDP + Thioredoxin disulfide + H2O <=> Thioredoxin + CDP (R02024, EC 1.17.4.1). Catalysed by ribonucleoside-diphosphate reductase alpha chain: nrdE; ribonucleoside-diphosphate reductase beta chain: nrdF.
6) dCDP <=> dCTP. Reaction R02326.
7) New starting compound: UDP <=> dUDP. dUDP + Thioredoxin disulfide + H2O <=> Thioredoxin + UDP (R02018, EC 1.17.4.1). Catalysed by ribonucleoside-diphosphate reductase alpha chain: nrdE; ribonucleoside-diphosphate reductase beta chain: nrdF.
8) dUDP <=> dUTP. Reaction R02331.

Reaction sequence 26 (genes listed for only part of it)
1) D-Glucuronate <=> D-Fructuronate (R01482, EC 5.3.1.12). Catalysed by glucuronate isomerase: uxaC (GC089_02525).
2) D-Fructuronate <=> D-Mannonate. D-Mannonate + NAD+ <=> D-Fructuronate + NADH + H+ (R02454, EC 1.1.1.57). Catalysed by fructuronate reductase: GC089_02515.
3) D-Mannonate <=> 2-Dehydro-3-deoxy-D-gluconate. D-Mannonate <=> 2-Dehydro-3-deoxy-D-gluconate + H2O (R05606, EC 4.2.1.8). Catalysed by mannonate dehydratase: GC089_02790.
4) 2-Dehydro-3-deoxy-D-gluconate <=> 2-Dehydro-3-deoxy-6-phospho-D-gluconate. Reaction R01541.
5) 2-Dehydro-3-deoxy-6-phospho-D-gluconate <=> Pyruvate + D-Glyceraldehyde 3-phosphate. 2-Dehydro-3-deoxy-6-phospho-D-gluconate <=> D-Glyceraldehyde 3-phosphate + Pyruvate (R05605, EC 4.1.2.14). Catalysed by 2-dehydro-3-deoxyphosphogluconate aldolase / (4S)-4-hydroxy-2-oxoglutarate aldolase: eda (GC089_02530).

Reaction sequence 27 (genes listed for only part of it)
1) L-Aspartate <=> 4-Phospho-L-aspartate. Reaction R00480 (GC089_01880), as in step 1 of reaction sequence 3.
2) 4-Phospho-L-aspartate <=> L-Aspartate 4-semialdehyde. Reaction R02291 (GC089_01885), as in step 2 of reaction sequence 3.
3) L-Aspartate 4-semialdehyde <=> L-Homoserine. Reaction R01773 or R01775.
4) L-Homoserine <=> O-Phospho-L-homoserine. ATP + L-Homoserine <=> ADP + O-Phospho-L-homoserine (R01771, EC 2.7.1.39). Catalysed by homoserine kinase: GC089_13340.
5) O-Phospho-L-homoserine <=> L-Threonine. O-Phospho-L-homoserine + H2O <=> L-Threonine + Orthophosphate (R01466, EC 4.2.3.1). Catalysed by threonine synthase: GC089_13345.

Reaction sequence 28 (genes listed for only part of it)
1) D-Glucose 1-phosphate <=> ADP-glucose. ATP + D-Glucose 1-phosphate <=> Diphosphate + ADP-glucose (R00948, EC 2.7.7.27). Catalysed by glucose-1-phosphate adenylyltransferase: glgC (GC089_10145).
2) ADP-glucose <=> Amylose. Reaction R02421.
3) Amylose <=> Starch. Reaction R02110.
4) Starch <=> Maltodextrin. Starch + n H2O <=> (n+1) Maltodextrin (R11261, EC 3.2.1.68). Catalysed by isoamylase: glgX (GC089_09885), glgX (GC089_13075).
5) Maltodextrin <=> 1-alpha-D-[(1->4)-alpha-D-Glucosyl](n-1)-alpha-D-glucopyranoside (R01824, EC 5.4.99.15). Catalysed by (1->4)-alpha-D-glucan 1-alpha-D-glucosylmutase: treY (GC089_09890).
6) 1-alpha-D-[(1->4)-alpha-D-Glucosyl](n-1)-alpha-D-glucopyranoside <=> alpha,alpha-Trehalose. 1-alpha-D-[(1->4)-alpha-D-Glucosyl](n-1)-alpha-D-glucopyranoside + H2O <=> alpha,alpha-Trehalose + Maltodextrin (R11256, EC 3.2.1.141). Catalysed by maltooligosyltrehalose trehalohydrolase: treZ (GC089_09895).

Reaction sequence 29 (genes listed for only part of it)
1) AMP <=> IMP. Reaction R00181.
2) IMP <=> Inosine. IMP + H2O <=> Inosine + Orthophosphate (R01126, EC 3.1.3.5). Catalysed by 5'-nucleotidase: GC089_00705; 5'-nucleotidase: GC089_02830; 5'/3'-nucleotidase: GC089_03355.
3) From the substrate of step 1: AMP <=> Adenosine. AMP + H2O <=> Adenosine + Orthophosphate (R00183, EC 3.1.3.5). Catalysed by 5'-nucleotidase: GC089_00705; 5'-nucleotidase: GC089_02830; 5'/3'-nucleotidase: GC089_03355.
4) Adenosine <=> Inosine. Adenosine + H2O <=> Inosine + Ammonia (R01560, EC 3.5.4.4). Catalysed by purine-nucleoside/S-methyl-5'-thioadenosine phosphorylase / adenosine deaminase: pgeF (GC089_10580).
5) Inosine <=> Hypoxanthine. Inosine + Orthophosphate <=> Hypoxanthine + alpha-D-Ribose 1-phosphate (R01863, EC 2.4.2.1). Catalysed by purine-nucleoside/S-methyl-5'-thioadenosine phosphorylase / adenosine deaminase: pgeF.
6) Hypoxanthine <=> Xanthine. Reaction R01768 or R01769.
7) Xanthine <=> Urate. Reaction R02103 or R02107.

Reaction sequence 30
1) Dimethylallyl diphosphate + Isopentenyl diphosphate <=> Geranyl diphosphate. Dimethylallyl diphosphate + Isopentenyl diphosphate <=> Diphosphate + Geranyl diphosphate (R01658, EC 2.5.1.1). Catalysed by geranylgeranyl diphosphate synthase, type I: GC089_03320.
2) Geranyl diphosphate + Isopentenyl diphosphate <=> trans,trans-Farnesyl diphosphate. Geranyl diphosphate + Isopentenyl diphosphate <=> Diphosphate + trans,trans-Farnesyl diphosphate (R02003, EC 2.5.1.10). Catalysed by geranylgeranyl diphosphate synthase, type I: GC089_03320.
3) trans,trans-Farnesyl diphosphate + Isopentenyl diphosphate <=> Geranylgeranyl diphosphate. trans,trans-Farnesyl diphosphate + Isopentenyl diphosphate <=> Diphosphate + Geranylgeranyl diphosphate (R02061, EC 2.5.1.29). Catalysed by geranylgeranyl diphosphate synthase, type I: GC089_03320.

Reaction sequence 31 (genes listed for only part of it)
1) L-Aspartate <=> Iminoaspartate. Reaction R00481 or R07410 or R07407.
2) Iminoaspartate <=> Quinolinate. Quinolinate + 2 H2O + Orthophosphate <=> Iminoaspartate + Glycerone phosphate (R04292, EC 2.5.1.72). Catalysed by quinolinate synthase: nadA (GC089_07570).
3) Quinolinate <=> Nicotinate D-ribonucleotide. Nicotinate D-ribonucleotide + Diphosphate + CO2 <=> Quinolinate + 5-Phospho-alpha-D-ribose 1-diphosphate (R03348, EC 2.4.2.19). Catalysed by nicotinate-nucleotide pyrophosphorylase (carboxylating): nadC (GC089_15660).
4) Nicotinate D-ribonucleotide <=> Deamino-NAD+. ATP + Nicotinate D-ribonucleotide <=> Diphosphate + Deamino-NAD+ (R03005, EC 2.7.7.18). Catalysed by nicotinate-nucleotide adenylyltransferase: GC089_06480.
5) Deamino-NAD+ <=> NAD+. Reaction R00189 or R00257.

Reaction sequence 32 (genes listed for only part of it)
1) L-Ornithine <=> L-Glutamate 5-semialdehyde. L-Ornithine + 2-Oxoglutarate <=> L-Glutamate 5-semialdehyde + L-Glutamate (R00667, EC 2.6.1.13). Catalysed by ornithine--oxo-acid transaminase: rocD (GC089_14855).
2) L-Glutamate 5-semialdehyde <=> (S)-1-Pyrroline-5-carboxylate. L-Glutamate 5-semialdehyde <=> (S)-1-Pyrroline-5-carboxylate + H2O (R03314). Non-enzymatic.
3) (S)-1-Pyrroline-5-carboxylate <=> L-Proline. L-Proline + NAD+ <=> (S)-1-Pyrroline-5-carboxylate + NADH + H+ (R01248, EC 1.5.1.2). Catalysed by pyrroline-5-carboxylate reductase: proC (GC089_04110). Alternatively: L-Proline + NADP+ <=> (S)-1-Pyrroline-5-carboxylate + NADPH + H+ (R01251, EC 1.5.1.2). Catalysed by pyrroline-5-carboxylate reductase: proC.
4) L-Proline <=> (S)-1-Pyrroline-5-carboxylate. Reaction R01253.

Reaction sequence 33 (genes listed for only part of it)
1) 3-Phospho-D-glycerate <=> 3-Phosphonooxypyruvate. 3-Phospho-D-glycerate + NAD+ <=> 3-Phosphonooxypyruvate + NADH + H+ (R01513, EC 1.1.1.95). Catalysed by D-3-phosphoglycerate dehydrogenase / 2-oxoglutarate reductase: serA (GC089_10720).
2) 3-Phosphonooxypyruvate <=> O-Phospho-L-serine. Reaction R04173.
3) O-Phospho-L-serine <=> L-Serine. O-Phospho-L-serine + H2O <=> L-Serine + Orthophosphate (R00582, EC 3.1.3.3). Catalysed by phosphoserine phosphatase: serB (GC089_10150).

Reaction sequence 34
1) Starch <=> D-Glucose 1-phosphate. Starch + Orthophosphate <=> Amylose + D-Glucose 1-phosphate (R02111, EC 2.4.1.1). Catalysed by glycogen phosphorylase: glgP (GC089_16145); 4-alpha-glucanotransferase: malQ (GC089_11665).
2) D-Glucose 1-phosphate <=> D-Glucose 6-phosphate (R08639, EC 5.4.2.2). Catalysed by phosphoglucomutase: GC089_01415.

Reaction sequence 35 (genes listed for only part of it)
1) GMP <=> Guanosine. GMP + H2O <=> Guanosine + Orthophosphate (R01227, EC 3.1.3.5). Catalysed by 5'-nucleotidase: GC089_00705; 5'-nucleotidase: GC089_02830; 5'/3'-nucleotidase: GC089_03355.
2) Guanosine <=> Guanine. Guanosine + Orthophosphate <=> Guanine + alpha-D-Ribose 1-phosphate (R02147, EC 2.4.2.1). Catalysed by purine-nucleoside/S-methyl-5'-thioadenosine phosphorylase / adenosine deaminase: pgeF.
3) Guanine <=> Xanthine. Reaction R01676.
4) Xanthine <=> Urate. Reaction R02103 or R02107.

Reaction sequence 36 (genes listed for only part of it)
1) 5-(2-Hydroxyethyl)-4-methylthiazole <=> 4-Methyl-5-(2-phosphooxyethyl)thiazole. ATP + 5-(2-Hydroxyethyl)-4-methylthiazole <=> ADP + 4-Methyl-5-(2-phosphooxyethyl)thiazole (R04448, EC 2.7.1.50). Catalysed by hydroxyethylthiazole kinase: thiM (GC089_10420).
2) New starting compound: 4-Amino-5-hydroxymethyl-2-methylpyrimidine <=> 4-Amino-2-methyl-5-(phosphooxymethyl)pyrimidine. Reaction R03471.
3) 4-Amino-2-methyl-5-(phosphooxymethyl)pyrimidine <=> 4-Amino-5-hydroxymethyl-2-methylpyrimidine diphosphate. Reaction R04509.
4) 4-Amino-5-hydroxymethyl-2-methylpyrimidine diphosphate + 4-Methyl-5-(2-phosphooxyethyl)thiazole <=> Thiamin monophosphate. 4-Amino-5-hydroxymethyl-2-methylpyrimidine diphosphate + 4-Methyl-5-(2-phosphooxyethyl)thiazole <=> Diphosphate + Thiamin monophosphate (R03223, EC 2.5.1.3). Catalysed by thiamine-phosphate pyrophosphorylase: thiE (GC089_10415).

Further reactions
Acetyl-[acyl-carrier protein] + Malonyl-[acyl-carrier protein] <=> Acetoacetyl-[acp]. Acetyl-[acyl-carrier protein] + Malonyl-[acyl-carrier protein] <=> Acetoacetyl-[acp] + CO2 + Acyl-carrier protein (R04355, EC 2.3.1.179). Catalysed by 3-oxoacyl-[acyl-carrier-protein] synthase II: fabF (GC089_07260).
Acetoacetyl-[acp] <=> (3R)-3-Hydroxybutanoyl-[acyl-carrier protein]. (3R)-3-Hydroxybutanoyl-[acyl-carrier protein] + NADP+ <=> Acetoacetyl-[acp] + NADPH + H+ (R04533, EC 1.1.1.100). Catalysed by 3-oxoacyl-[acyl-carrier protein] reductase: GC089_08925.
Butyryl-[acp] + Malonyl-[acyl-carrier protein] <=> 3-Oxohexanoyl-[acp]. Butyryl-[acp] + Malonyl-[acyl-carrier protein] <=> 3-Oxohexanoyl-[acp] + CO2 + Acyl-carrier protein (R04952, EC 2.3.1.179). Catalysed by 3-oxoacyl-[acyl-carrier-protein] synthase II: fabF.
3-Oxohexanoyl-[acp] <=> (3R)-3-Hydroxyhexanoyl-[acyl-carrier protein]. (3R)-3-Hydroxyhexanoyl-[acyl-carrier protein] + NADP+ <=> 3-Oxohexanoyl-[acp] + NADPH + H+ (R04953, EC 1.1.1.100). Catalysed by 3-oxoacyl-[acyl-carrier protein] reductase: GC089_08925.
Hexanoyl-[acp] + Malonyl-[acyl-carrier protein] <=> 3-Oxooctanoyl-[acp]. Hexanoyl-[acp] + Malonyl-[acyl-carrier protein] <=> 3-Oxooctanoyl-[acp] + CO2 + Acyl-carrier protein (R04957, EC 2.3.1.179). Catalysed by 3-oxoacyl-[acyl-carrier-protein] synthase II: fabF.
3-Oxooctanoyl-[acp] <=> (3R)-3-Hydroxyoctanoyl-[acyl-carrier protein]. (3R)-3-Hydroxyoctanoyl-[acyl-carrier protein] + NADP+ <=> 3-Oxooctanoyl-[acp] + NADPH + H+ (R04536, EC 1.1.1.100). Catalysed by 3-oxoacyl-[acyl-carrier protein] reductase: GC089_08925.
Octanoyl-[acp] + Malonyl-[acyl-carrier protein] <=> 3-Oxodecanoyl-[acp]. Octanoyl-[acp] + Malonyl-[acyl-carrier protein] <=> 3-Oxodecanoyl-[acp] + CO2 + Acyl-carrier protein (R04960, EC 2.3.1.179). Catalysed by 3-oxoacyl-[acyl-carrier-protein] synthase II: fabF.
3-Oxodecanoyl-[acp] <=> (3R)-3-Hydroxydecanoyl-[acyl-carrier protein]. (3R)-3-Hydroxydecanoyl-[acyl-carrier protein] + NADP+ <=> 3-Oxodecanoyl-[acp] + NADPH (R04534, EC 1.1.1.100). Catalysed by 3-oxoacyl-[acyl-carrier protein] reductase: GC089_08925.
Decanoyl-[acp] + Malonyl-[acyl-carrier protein] <=> 3-Oxododecanoyl-[acp]. Decanoyl-[acp] + Malonyl-[acyl-carrier protein] <=> 3-Oxododecanoyl-[acp] + CO2 + Acyl-carrier protein (R04963, EC 2.3.1.179). Catalysed by 3-oxoacyl-[acyl-carrier-protein] synthase II: fabF.
3-Oxododecanoyl-[acp] <=> (3R)-3-Hydroxydodecanoyl-[acyl-carrier protein]. (3R)-3-Hydroxydodecanoyl-[acyl-carrier protein] + NADP+ <=> 3-Oxododecanoyl-[acp] + NADPH + H+ (R04964, EC 1.1.1.100). Catalysed by 3-oxoacyl-[acyl-carrier protein] reductase: GC089_08925.
Dodecanoyl-[acyl-carrier protein] + Malonyl-[acyl-carrier protein] <=> 3-Oxotetradecanoyl-[acp]. Dodecanoyl-[acyl-carrier protein] + Malonyl-[acyl-carrier protein] <=> 3-Oxotetradecanoyl-[acp] + CO2 + Acyl-carrier protein (R04726, EC 2.3.1.179). Catalysed by 3-oxoacyl-[acyl-carrier-protein] synthase II: fabF.
3-Oxotetradecanoyl-[acp] <=> (3R)-3-Hydroxytetradecanoyl-[acyl-carrier protein]. (3R)-3-Hydroxytetradecanoyl-[acyl-carrier protein] + NADP+ <=> 3-Oxotetradecanoyl-[acp] + NADPH + H+ (R04566, EC 1.1.1.100). Catalysed by 3-oxoacyl-[acyl-carrier protein] reductase: GC089_08925.
Tetradecanoyl-[acp] + Malonyl-[acyl-carrier protein] <=> 3-Oxohexadecanoyl-[acp]. Tetradecanoyl-[acp] + Malonyl-[acyl-carrier protein] <=> 3-Oxohexadecanoyl-[acp] + CO2 + Acyl-carrier protein (R04968, EC 2.3.1.179). Catalysed by 3-oxoacyl-[acyl-carrier-protein] synthase II: fabF.
3-Oxohexadecanoyl-[acp] <=> (3R)-3-Hydroxypalmitoyl-[acyl-carrier protein]. (3R)-3-Hydroxypalmitoyl-[acyl-carrier protein] + NADP+ <=> 3-Oxohexadecanoyl-[acp] + NADPH + H+ (R04543, EC 1.1.1.100). Catalysed by 3-oxoacyl-[acyl-carrier protein] reductase: GC089_08925.
Long-chain trans-2-enoyl-[acyl-carrier protein] => Long-chain acyl-[acyl-carrier protein]. Long-chain acyl-[acyl-carrier protein] + NAD+ <=> Long-chain trans-2-enoyl-[acyl-carrier protein] + NADH + H+ (R13261, EC 1.3.1.118). Catalysed by meromycolic acid enoyl-[acyl-carrier protein] reductase: fabI (GC089_10160).
Very-long-chain trans-2-enoyl-[acyl-carrier protein] => Very-long-chain acyl-[acyl-carrier protein]. Very-long-chain acyl-[acyl-carrier protein] + NAD+ <=> Very-long-chain trans-2-enoyl-[acyl-carrier protein] + NADH + H+ (R13265, EC 1.3.1.118). Catalysed by meromycolic acid enoyl-[acyl-carrier protein] reductase: fabI.
Ultra-long-chain mono-unsaturated trans-2-enoyl-[acyl-carrier protein] <=> Ultra-long-chain mono-unsaturated acyl-[acyl-carrier protein]. Ultra-long-chain mono-unsaturated acyl-[acyl-carrier protein] + NAD+ <=> Ultra-long-chain mono-unsaturated trans-2-enoyl-[acyl-carrier protein] + NADH + H+ (R13269, EC 1.3.1.118). Catalysed by meromycolic acid enoyl-[acyl-carrier protein] reductase: fabI.
Ultra-long-chain di-unsaturated trans-2-enoyl-[acyl-carrier protein] <=> Ultra-long-chain di-unsaturated acyl-[acyl-carrier protein]. Ultra-long-chain di-unsaturated acyl-[acyl-carrier protein] + NAD+ <=> Ultra-long-chain di-unsaturated trans-2-enoyl-[acyl-carrier protein] + NADH + H+ (R13273, EC 1.3.1.118). Catalysed by meromycolic acid enoyl-[acyl-carrier protein] reductase: fabI.
Acetaldehyde <=> Acetyl-CoA. Acetaldehyde + CoA + NAD+ <=> Acetyl-CoA + NADH + H+ (R00228, EC 1.2.1.10). Catalysed by acetaldehyde dehydrogenase / alcohol dehydrogenase: adhE (GC089_13445).
OPC8-CoA <=> trans-2-Enoyl-OPC8-CoA. OPC8-CoA + FAD <=> trans-2-Enoyl-OPC8-CoA + FADH2 (R07888, EC 1.3.3.6). Catalysed by acyl-CoA oxidase: GC089_03085.
3-Oxo-OPC8-CoA <=> OPC6-CoA. OPC6-CoA + Acetyl-CoA <=> CoA + 3-Oxo-OPC8-CoA (R07891, EC 2.3.1.16). Catalysed by acetyl-CoA acyltransferase: GC089_09970.
OPC6-CoA <=> trans-2-Enoyl-OPC6-CoA. OPC6-CoA + FAD <=> trans-2-Enoyl-OPC6-CoA + FADH2 (R07892, EC 1.3.3.6). Catalysed by acyl-CoA oxidase: GC089_03085.
3-Oxo-OPC6-CoA <=> OPC4-CoA. OPC4-CoA + Acetyl-CoA <=> CoA + 3-Oxo-OPC6-CoA (R07895, EC 2.3.1.16). Catalysed by acetyl-CoA acyltransferase: GC089_09970.
OPC4-CoA <=> trans-2-Enoyl-OPC4-CoA. OPC4-CoA + FAD <=> trans-2-Enoyl-OPC4-CoA + FADH2 (R07896, EC 1.3.3.6). Catalysed by acyl-CoA oxidase: GC089_03085.
3-Oxo-OPC4-CoA <=> (+)-7-Isojasmonic acid CoA. (+)-7-Isojasmonic acid CoA + Acetyl-CoA <=> CoA + 3-Oxo-OPC4-CoA (R07899, EC 2.3.1.16). Catalysed by acetyl-CoA acyltransferase: GC089_09970.
Phosphoenolpyruvate <=> Oxaloacetate. Orthophosphate + Oxaloacetate <=> H2O + Phosphoenolpyruvate + CO2 (R00345, EC 4.1.1.31). Catalysed by phosphoenolpyruvate carboxylase: GC089_06715.
2-Oxoglutarate <=> L-Glutamate. L-Glutamate + NADP+ + H2O <=> 2-Oxoglutarate + Ammonia + NADPH + H+ (R00248, EC 1.4.1.13). Catalysed by glutamate synthase (NADPH) large chain: gltB (GC089_08105); glutamate synthase (NADPH) small chain: gltD (GC089_08110).
5'-Methylthioadenosine <=> 5-Methylthio-D-ribose. 5'-Methylthioadenosine + H2O <=> Adenine + 5-Methylthio-D-ribose (R01401, EC 3.2.2.9). Catalysed by adenosylhomocysteine nucleosidase: mtnN (GC089_12005).
5'-Methylthioadenosine <=> S-Methyl-5-thio-D-ribose 1-phosphate. 5'-Methylthioadenosine + Orthophosphate <=> Adenine + S-Methyl-5-thio-D-ribose 1-phosphate (R01402, EC 2.4.2.28). Catalysed by purine-nucleoside/S-methyl-5'-thioadenosine phosphorylase / adenosine deaminase: pgeF.
Geranylgeranyl diphosphate <=> Prephytoene diphosphate. 2 Geranylgeranyl diphosphate <=> Diphosphate + Prephytoene diphosphate (R02065, EC 2.5.1.32). Catalysed by 15-cis-phytoene synthase: GC089_03325.
Prephytoene diphosphate <=> 15-cis-Phytoene. Prephytoene diphosphate <=> Diphosphate + 15-cis-Phytoene (R04218, EC 2.5.1.32). Catalysed by 15-cis-phytoene synthase: GC089_03325.
5-Oxopentanoate <=> Glutarate. 5-Oxopentanoate + NAD+ + H2O <=> Glutarate + NADH + H+ (R02401, EC 1.2.1.20). Catalysed by succinate-semialdehyde dehydrogenase / glutarate-semialdehyde dehydrogenase: GC089_10910.
Isochorismate <=> 2-Succinyl-5-enolpyruvyl-6-hydroxy-3-cyclohexene-1-carboxylate. Isochorismate + 2-Oxoglutarate <=> 2-Succinyl-5-enolpyruvyl-6-hydroxy-3-cyclohexene-1-carboxylate + CO2 (R08165, EC 2.2.1.9). Catalysed by 2-succinyl-5-enolpyruvyl-6-hydroxy-3-cyclohexene-1-carboxylate synthase: menD (GC089_04265).
(1R,6R)-6-Hydroxy-2-succinylcyclohexa-2,4-diene-1-carboxylate <=> 2-Succinylbenzoate. 2-Succinylbenzoate + H2O <=> (1R,6R)-6-Hydroxy-2-succinylcyclohexa-2,4-diene-1-carboxylate (R04031, EC 4.2.1.113). Catalysed by o-succinylbenzoate synthase: GC089_04260.
2-Succinylbenzoyl-CoA <=> 1,4-Dihydroxy-2-naphthoyl-CoA. 2-Succinylbenzoyl-CoA <=> 1,4-Dihydroxy-2-naphthoyl-CoA + H2O (R07263, EC 4.1.3.36). Catalysed by naphthoate synthase: GC089_04255.

Name of this pathway: Metabolic pathways - Cellulomonas sp. JZ18
KEGG pathway cej01100
